Pantothenate and CoA biosynthesis in Aspergillus oryzae (strain ATCC 42149 / RIB 40)
Subsystem of Path2Models BMID000000141108, a genome-scale metabolic model of Aspergillus oryzae (strain ATCC 42149 / RIB 40). It holds 17 reactions and 24 genes.
The model assigns no subsystems; reactions are grouped by the KEGG pathway of their KEGG reaction, so a group may be only a fragment of its pathway. Arrows are two-way because the pipeline did not curate directions.

1. pyruvate:pyruvate acetaldehydetransferase (decarboxylating) (MNXR392_i), EC 2.2.1.6, 4.1.3.18
   H(+) + 2 pyruvate <-> CO(2) + 2-acetyllactate  (intracellular)
   Genes: AOR_1_106124 or AOR_1_1498144 or AOR_1_994154
   KEGG R00006, R00226

2. 2,3-Dihydroxy-3-methylbutanoate:NADP+ oxidoreductase (isomerizing) (MNXR3145_i), EC 1.1.1.86
   H(+) + 2-acetyllactate + NADPH <-> NADP(+) + 2,3-dihydroxy-3-methylbutanoate  (intracellular)
   Genes: AOR_1_1024114
   KEGG R03051, R04439

3. 2,3-Dihydroxy-3-methylbutanoate hydro-lyase (MNXR1535_i), EC 4.2.1.9
   2,3-dihydroxy-3-methylbutanoate <-> H2O + 3-methyl-2-oxobutanoate  (intracellular)
   Genes: AOR_1_1566194 or AOR_1_222144 or AOR_1_680184
   KEGG R01209, R04441

4. L-Valine:2-oxoglutarate aminotransferase (MNXR32586_i), EC 2.6.1.42, 2.6.1.6
   3-methyl-2-oxobutanoate + L-glutamate <-> L-valine zwitterion + 2-oxoglutarate  (intracellular)
   Genes: AOR_1_1014054 or AOR_1_1644174 or AOR_1_1742144
   KEGG R01214

5. 5,10-Methylenetetrahydrofolate:3-methyl-2-oxobutanoate hydroxymethyltransferase (MNXR3626_i), EC 2.1.2.11
   (6R)-5,10-methylenetetrahydrofolate + H2O + 3-methyl-2-oxobutanoate <-> (6S)-5,6,7,8-tetrahydrofolate + 2-dehydropantoate  (intracellular)
   Genes: AOR_1_1066164
   KEGG R01226

6. (R)-Pantoate:NADP+ 2-oxidoreductase (MNXR1788_i), EC 1.1.1.169
   H(+) + NADPH + 2-dehydropantoate <-> NADP(+) + (R)-pantoate  (intracellular)
   Genes: AOR_1_14064 or AOR_1_194084 or AOR_1_74064
   KEGG R02472

7. (R)-Pantoate:beta-alanine ligase (AMP-forming) (MNXR4088_i), EC 6.3.2.1
   H(+) + diphosphate(3-) + AMP + (R)-pantothenate <-> beta-alanine zwitterion + ATP + (R)-pantoate  (intracellular)
   Genes: AOR_1_1338014
   KEGG R02473

8. L-aspartate 1-carboxy-lyase (beta-alanine-forming) (MNXR855_i), EC 4.1.1.11, 4.1.1.15
   H(+) + L-aspartate(1-) <-> CO(2) + beta-alanine zwitterion  (intracellular)
   Genes: AOR_1_1170154 or AOR_1_562034 or AOR_1_946174
   KEGG R00489

9. Pantothenate amidohydrolase (MNXR6078_i), EC 3.5.1.22
   H2O + (R)-pantothenate <-> beta-alanine zwitterion + (R)-pantoate  (intracellular)
   Genes: AOR_1_1338014
   KEGG R02474

10. N-[(R)-4'-Phosphopantothenoyl]-L-cysteine carboxy-lyase (MNXR4382_i), EC 4.1.1.36
   H(+) + N-[(R)-4-phosphonatopantothenoyl]-L-cysteinate <-> CO(2) + D-pantetheine 4'-phosphate  (intracellular)
   Genes: AOR_1_2346154
   KEGG R03269

11. ATP:pantothenate 4'-phosphotransferase (MNXR5843_i), EC 2.7.1.33, 2.7.1.34
   H(+) + D-pantetheine 4'-phosphate + ADP <-> pantetheine + ATP  (intracellular)
   Genes: AOR_1_368084
   KEGG R02971

12. ATP:dephospho-CoA 3'-phosphotransferase (MNXR1772_i), EC 2.7.1.24
   H(+) + CoA + ADP <-> ATP + 3'-dephospho-CoA(2-)  (intracellular)
   Genes: AOR_1_2320154
   KEGG R00130

13. CoA:apo-[acyl-carrier-protein] pantetheinephosphotransferase (MNXR35618_i), EC 2.7.8.-, 2.7.8.7
   CoA + apo-[acyl-carrier protein] <-> adenosine 3',5'-bisphosphate + holo-[acyl-carrier protein]  (intracellular)
   Genes: AOR_1_168044 or AOR_1_1418054
   KEGG R01625

14. ATP:pantothenate 4'-phosphotransferase (MNXR15661_i), EC 2.7.1.33
   H(+) + N-[(R)-4-phosphonatopantothenoyl]-L-cysteinate + ADP <-> ATP + N-[(R)-pantothenoyl]-L-cysteinate  (intracellular)
   Genes: AOR_1_368084
   KEGG R04391

15. (R)-4'-Phosphopantothenate:L-cysteine ligase (MNXR4401_i), EC 6.3.2.5
   H(+) + diphosphate(3-) + AMP + N-[(R)-4-phosphonatopantothenoyl]-L-cysteinate <-> ATP + (R)-4'-phosphopantothenate + L-cysteine zwitterion  (intracellular)
   Genes: AOR_1_360084
   KEGG R04230

16. (R)-4'-Phosphopantothenate:L-cysteine ligase (MNXR4400_i), EC 6.3.2.5
   (R)-4'-phosphopantothenate + L-cysteine zwitterion + CTP(3-) <-> H(+) + diphosphate(3-) + CMP + N-[(R)-4-phosphonatopantothenoyl]-L-cysteinate  (intracellular)
   Genes: AOR_1_360084
   KEGG R04231

17. ATP:pantothenate 4'-phosphotransferase (MNXR4362_i), EC 2.7.1.33
   H(+) + (R)-4'-phosphopantothenate + ADP <-> ATP + (R)-pantothenate  (intracellular)
   Genes: AOR_1_368084
   KEGG R03018

Genes: AOR_1_1014054, AOR_1_1644174, AOR_1_1742144, AOR_1_1566194, AOR_1_222144, AOR_1_680184, AOR_1_106124, AOR_1_1498144, AOR_1_994154, AOR_1_1338014, AOR_1_1170154, AOR_1_562034, AOR_1_946174, AOR_1_2320154, AOR_1_168044, AOR_1_1418054, AOR_1_368084, AOR_1_2346154, AOR_1_360084, AOR_1_14064, AOR_1_194084, AOR_1_74064, AOR_1_1066164, AOR_1_1024114